One subsystem of C_difficile_630 (cumbof/muODE), a genome-scale metabolic model of an organism or community that the file does not name: 3 reactions and 2 genes.

reaction | equation | compartment | EC | gene rule | PMID
adenosylcobyric acid synthase (glutamine-hydrolysing) | 4 H2O + 4 ATP + 4 L-Glutamine + Adenosyl cobyrinate diamide → 4 Phosphate + 4 H+ + 4 ADP + 4 L-Glutamate + Adenosylcobyric acid | cytosol | 6.3.5.10 | NC_009089_1_3561 | -
adenosylcobyric acid:(R)-1-aminopropan-2-yl phosphate ligase | ATP + Adenosylcobyric acid + (R)-1-Aminopropan-2-yl phosphate → Phosphate + H+ + ADP + Adenosyl cobinamide phosphate | cytosol | 6.3.1.10 | NC_009089_1_3559 | -
adenosylcobyric acid:(R)-1-aminopropan-2-ol ligase (ADP-forming) | ATP + Adenosylcobyric acid + 1-Aminopropan-2-ol → Phosphate + H+ + ADP + Adenosyl cobinamide | cytosol | 6.3.1.10 | NC_009089_1_3559 | -

Subsystem: adenosylcobinamide-GDP biosynthesis from cobyrinate a,c-diamide